Degradation of aromatic compounds - Trichoderma reesei RUT C-30
KEGG pathway trr01220
Organism: Trichoderma reesei RUT C-30 (Eukaryotes > Fungi > Ascomycetes > Sordariomycetes)
Genes are placed on KEGG's reference pathway by orthology. The organism may not use every step.
Class: Pathway map

[Reactions]
  Benzoate => 4-Hydroxybenzoate. Benzoate + [Reduced NADPH---hemoprotein reductase] + Oxygen <=> 4-Hydroxybenzoate + [Oxidized NADPH---hemoprotein reductase] + H2O (R01295, EC 1.14.14.92). Catalysed by benzoate 4-monooxygenase: M419DRAFT_101946.
  Phenol => 4-Hydroxybenzoate. 4-Hydroxybenzoate <=> Phenol + CO2 (R01238, EC 4.1.1.61). Catalysed by flavin prenyltransferase: M419DRAFT_134240.
  epsilon-Caprolactone => 6-Hydroxyhexanoic acid. epsilon-Caprolactone + H2O <=> 6-Hydroxyhexanoic acid (R03751, EC 3.1.1.17). Catalysed by gluconolactonase: M419DRAFT_69634.
  6-Hydroxyhexanoic acid => Adipate semialdehyde. 6-Hydroxyhexanoic acid + NADP+ <=> Adipate semialdehyde + NADPH + H+ (R05231, EC 1.1.1.2). Catalysed by alcohol dehydrogenase (NADP+): M419DRAFT_111190, M419DRAFT_141501, M419DRAFT_74496.
  2,4-Dichlorophenoxyacetate => 2,4-Dichlorophenol. 2,4-Dichlorophenoxyacetate + 2-Oxoglutarate + Oxygen <=> 2,4-Dichlorophenol + Glyoxylate + Succinate + CO2 (R05419, EC 1.14.11.-). Catalysed by 2,4-dichlorophenoxyacetate dioxygenase: M419DRAFT_6720.
  4-Chlorophenoxyacetate => 4-Chlorophenol. 4-Chlorophenoxyacetate + 2-Oxoglutarate + Oxygen <=> 4-Chlorophenol + Glyoxylate + Succinate + CO2 (R05493, EC 1.14.11.-). Catalysed by 2,4-dichlorophenoxyacetate dioxygenase: M419DRAFT_6720.
  1-Hydroxymethylnaphthalene => 1-Naphthaldehyde. 1-Hydroxymethylnaphthalene + NAD+ <=> 1-Naphthaldehyde + NADH + H+ (R06917, EC 1.1.1.1). Catalysed by S-(hydroxymethyl)glutathione dehydrogenase / alcohol dehydrogenase: M419DRAFT_111615; alcohol dehydrogenase, propanol-preferring: M419DRAFT_132693, M419DRAFT_133809, M419DRAFT_138647, M419DRAFT_69114.
  (2-Naphthyl)methanol => 2-Naphthaldehyde. (2-Naphthyl)methanol + NAD+ <=> 2-Naphthaldehyde + NADH + H+ (R06927, EC 1.1.1.1). Catalysed by S-(hydroxymethyl)glutathione dehydrogenase / alcohol dehydrogenase: M419DRAFT_111615; alcohol dehydrogenase, propanol-preferring: M419DRAFT_132693, M419DRAFT_133809, M419DRAFT_138647, M419DRAFT_69114.
